Histidine metabolism in Saccharomyces cerevisiae S288C
Subsystem of The Consensus Genome-Scale Metabolic Model of Yeast (hongzhonglu/digital_cell_course), a genome-scale metabolic model of Saccharomyces cerevisiae S288C. It holds 11 reactions and 8 genes.

- ATP + PRPP -> 5-phosphoribosyl-ATP + diphosphate in the cytoplasm. ATP phosphoribosyltransferase (EC 2.4.2.17), encoded by HIS1 [YER055C].
- 5-phosphoribosyl-ATP + H2O -> 1-(5-phosphoribosyl)-5'-AMP + diphosphate + H+ in the cytoplasm. phosphoribosyl-ATP pyrophosphatase (EC 1.1.1.23, 3.5.4.19, 3.6.1.31), encoded by HIS4 [YCL030C].
- 1-(5-phosphoribosyl)-5'-AMP + H2O -> 1-(5-phospho-D-ribosyl)-5-[(5-phospho-D-ribosylamino)methylideneamino]imidazole-4-carboxamide in the cytoplasm. phosphoribosyl-AMP cyclohydrolase (EC 1.1.1.23, 3.5.4.19, 3.6.1.31), encoded by HIS4 [YCL030C]. PMID 7049842.
- 1-(5-phospho-D-ribosyl)-5-[(5-phospho-D-ribosylamino)methylideneamino]imidazole-4-carboxamide -> 5-[(5-phospho-1-deoxy-D-ribulos-1-ylamino)methylideneamino]-1-(5-phospho-D-ribosyl)imidazole-4-carboxamide in the cytoplasm. 1-(5-phosphoribosyl)-5-[(5-phosphoribosylamino)methylideneamino)imidazole-4-carboxamide isomerase (EC 5.3.1.16), encoded by HIS6 [YIL020C].
- 5-[(5-phospho-1-deoxy-D-ribulos-1-ylamino)methylideneamino]-1-(5-phospho-D-ribosyl)imidazole-4-carboxamide + L-glutamine -> AICAR + D-erythro-1-(imidazol-4-yl)glycerol 3-phosphate + H+ + L-glutamate in the cytoplasm. Imidazole-glycerol-3-phosphate synthase (EC 2.4.2.-, 4.1.3.-), encoded by HIS7 [YBR248C].
- D-erythro-1-(imidazol-4-yl)glycerol 3-phosphate -> 3-(imidazol-4-yl)-2-oxopropyl dihydrogen phosphate + H2O in the cytoplasm. imidazoleglycerol-phosphate dehydratase (EC 4.2.1.19), encoded by HIS3 [YOR202W].
- 3-(imidazol-4-yl)-2-oxopropyl dihydrogen phosphate + L-glutamate -> 2-oxoglutarate + L-histidinol phosphate in the cytoplasm. histidinol-phosphate transaminase (EC 2.6.1.9), encoded by HIS5 [YIL116W].
- H2O + L-histidinol phosphate -> L-histidinol + phosphate in the cytoplasm. histidinol-phosphatase (EC 3.1.3.15), encoded by HIS2 [YFR025C].
- H2O + L-histidinol + 2 NAD -> 3 H+ + L-histidine + 2 NADH in the cytoplasm. histidinol dehydrogenase (EC 1.1.1.23, 3.5.4.19, 3.6.1.31), encoded by HIS4 [YCL030C].
- L-histidine + S-adenosyl-L-methionine -> H+ + N(pros)-methyl-L-histidine + S-adenosyl-L-homocysteine in the cytoplasm. hnRNP arginine N-methyltransferase (EC 2.1.1.-), encoded by HMT1 [YBR034C]. PMID 8647869. MetaNetX ID curated (PR #220)
- H2O + raffinose -> D-fructose + melibiose in the extracellular. raffinose invertase, no gene assigned. PMID 4967422. model.S(612,2007) curated (PR #222)

Genes: HIS6, HIS1, HIS4, HIS2, HIS5, HMT1, HIS7, HIS3